Arnold2014_WT_cold_Loopless_Rmin (HAHerrmann/FluxSamplingCol0Fum2): biomass reaction
Organism: Arabidopsis thaliana
4 reactions.

reaction | equation | compartment | EC | gene rule | PMID
Bio_AA: Amino acid composition | Proline + Phenylalanine + Serine + Threonine + Isoleucine + Glycine + Glutamate + Alanine + Tyrosine + Glutamine + Histidine + Tryptophan + Aspartate + Lysine + Valine + Cysteine + Asparagine + Leucine + Arginine + Methionine → | cytosol | - | - | -
Bio_CLim: Carbon limiting biomass | 0.61307 Uridine triphosphate [cytosol] + 96.8832 Proline [cytosol] + 245.77 Glycine [cytosol] + 33.8494 Glucose [cytosol] + 0.68091 2-Deoxyadenosine 5-triphosphate [cytosol] + 363.883 Cellulose, 2 repeat units [cytosol] + 0.40366 2-Deoxycytidine 5-triphosphate [cytosol] + 131.213 Valine [cytosol] + 30.3798 Methionine [cytosol] + 42.3346 Tyrosine [cytosol] + 132.782 Serine [cytosol] + 1.30199 Succinate [mitochondrion] + 1.15818 Trehalose [cytosol] + 2.27742 Maltose [cytosol] + 0.69281 2-Deoxythymidine 5-triphosphate [cytosol] + 103.376 Glutamate [cytosol] + 0.15305 GABA, 4-Aminobutyrate [cytosol] + 61.8204 Asparagine [cytosol] + 45.7267 Glutamine [cytosol] + 0.49638 Cytidine triphosphate [cytosol] + 90.6841 Aspartate [cytosol] + 14.7742 Fructose [cytosol] + 38.112 Malate [mitochondrion] + 207.461 Alanine [cytosol] + 5.53164 Urea [mitochondrion] + 45.3982 Sucrose [cytosol] + 77.5839 Fumarate [mitochondrion] + 14.6073 Ornithine [chloroplast] + 92.8976 Lysine [cytosol] + 142.422 Leucine [cytosol] + 779.97 Malonyl-acyl-carrier-protein [chloroplast] + 27.9121 Cysteine [cytosol] + 0.37141 2-Deoxyguanosine 5-triphosphate [cytosol] + 80.5717 Isoleucine [cytosol] + 29.8197 Histidine [cytosol] + 0.40478 Guanosine triphosphate [cytosol] + 15.0859 Tryptophan [cytosol] + 59.6508 Phenylalanine [cytosol] + 227.347 Starch, X+2 glucose units [chloroplast] + 64.1977 Arginine [cytosol] + 0.58559 Adenosine triphosphate [cytosol] + 0.31189 Shikimate [chloroplast] + 125.429 Threonine [cytosol] → 779.97 Acyl-carrier protein [chloroplast] + 2673.89 H+, proton [chloroplast] | several | - | - | -
Bio_NLim: Nitrogen limiting biomass | 0.65 Uridine triphosphate [cytosol] + 164.003 Proline [cytosol] + 415.158 Glycine [cytosol] + 23.5392 Glucose [cytosol] + 0.72193 2-Deoxyadenosine 5-triphosphate [cytosol] + 363.883 Cellulose, 2 repeat units [cytosol] + 0.42798 2-Deoxycytidine 5-triphosphate [cytosol] + 222.618 Valine [cytosol] + 51.8182 Methionine [cytosol] + 71.7365 Tyrosine [cytosol] + 224.023 Serine [cytosol] + 1.62992 Succinate [mitochondrion] + 2.82436 Trehalose [cytosol] + 5.37965 Maltose [cytosol] + 0.73455 2-Deoxythymidine 5-triphosphate [cytosol] + 176.895 Glutamate [cytosol] + 0.58323 GABA, 4-Aminobutyrate [cytosol] + 110.85 Asparagine [cytosol] + 84.1204 Glutamine [cytosol] + 0.52628 Cytidine triphosphate [cytosol] + 154.489 Aspartate [cytosol] + 10.6691 Fructose [cytosol] + 10.8986 Malate [mitochondrion] + 351.016 Alanine [cytosol] + 10.3653 Urea [mitochondrion] + 87.0151 Sucrose [cytosol] + 11.5874 Fumarate [mitochondrion] + 9.64682 Ornithine [chloroplast] + 159.107 Lysine [cytosol] + 241.743 Leucine [cytosol] + 826.957 Malonyl-acyl-carrier-protein [chloroplast] + 47.3624 Cysteine [cytosol] + 0.39378 2-Deoxyguanosine 5-triphosphate [cytosol] + 136.842 Isoleucine [cytosol] + 50.5994 Histidine [cytosol] + 0.42916 Guanosine triphosphate [cytosol] + 26.6481 Tryptophan [cytosol] + 101.656 Phenylalanine [cytosol] + 335.543 Starch, X+2 glucose units [chloroplast] + 142.535 Arginine [cytosol] + 0.62086 Adenosine triphosphate [cytosol] + 0.19059 Shikimate [chloroplast] + 204.616 Threonine [cytosol] → 826.957 Acyl-carrier protein [chloroplast] + 5581.92 H+, proton [chloroplast] | several | - | - | - Closed in the default model.
Bio_opt: Light limiting biomass | 0.61307 Uridine triphosphate [cytosol] + 108.037 Proline [cytosol] + 273.483 Glycine [cytosol] + 18.4787 Glucose [cytosol] + 0.68091 2-Deoxyadenosine 5-triphosphate [cytosol] + 363.883 Cellulose, 2 repeat units [cytosol] + 0.40366 2-Deoxycytidine 5-triphosphate [cytosol] + 146.269 Valine [cytosol] + 33.615 Methionine [cytosol] + 47.0292 Tyrosine [cytosol] + 147.499 Serine [cytosol] + 0.98709 Succinate [mitochondrion] + 0.57736 Trehalose [cytosol] + 2.60958 Maltose [cytosol] + 0.69281 2-Deoxythymidine 5-triphosphate [cytosol] + 116.394 Glutamate [cytosol] + 0.09401 GABA, 4-Aminobutyrate [cytosol] + 70.5431 Asparagine [cytosol] + 51.2643 Glutamine [cytosol] + 0.49638 Cytidine triphosphate [cytosol] + 101.038 Aspartate [cytosol] + 12.0349 Fructose [cytosol] + 50.9964 Malate [mitochondrion] + 230.671 Alanine [cytosol] + 2.84043 Urea [mitochondrion] + 30.6684 Sucrose [cytosol] + 67.2073 Fumarate [mitochondrion] + 1.58654 Ornithine [chloroplast] + 103.594 Lysine [cytosol] + 158.771 Leucine [cytosol] + 779.97 Malonyl-acyl-carrier-protein [chloroplast] + 31.1176 Cysteine [cytosol] + 0.37141 2-Deoxyguanosine 5-triphosphate [cytosol] + 89.8269 Isoleucine [cytosol] + 33.2443 Histidine [cytosol] + 0.40478 Guanosine triphosphate [cytosol] + 16.871 Tryptophan [cytosol] + 66.6617 Phenylalanine [cytosol] + 294.862 Starch, X+2 glucose units [chloroplast] + 74.6825 Arginine [cytosol] + 0.58559 Adenosine triphosphate [cytosol] + 0.37924 Shikimate [chloroplast] + 136.683 Threonine [cytosol] → 779.97 Acyl-carrier protein [chloroplast] + 3125.54 H+, proton [chloroplast] | several | - | - | - Closed in the default model.